One subsystem of KBase model GCF_000214215.1, a genome-scale metabolic model of Marinomonas posidonica IVIA-Po-181: 36 reactions and 26 genes.
The model file names no subsystems; reactions are grouped by the subsystem or pathway that their identifiers have in BiGG, VMH, KEGG or MetaCyc, so a group may be only a fragment of its pathway.

1. Uroporphyrinogen I carboxy-lyase, EC 4.1.1.37
   4 H+ + UroporphyrinogenI <=> 4 CO2 + CoproporphyrinogenI  (cytosol)
   Genes: MAR181_RS13900

2. S-Adenosyl-L-methionine:precorrin-4 C20-methyltransferase, EC 2.1.1.130
   S-Adenosyl-L-methionine + Precorrin 2 <=> S-Adenosyl-homocysteine + H+ + Precorrin 3A  (cytosol)
   Genes: MAR181_RS04490

3. cobalt-precorrin-4 methyltransferase, EC 2.1.1.133
   S-Adenosyl-L-methionine + Cobalt-precorrin 4 <=> S-Adenosyl-homocysteine + H+ + Cobalt-precorrin 5  (cytosol)
   Genes: MAR181_RS13070

4. S-adenosyl-L-methionine:precorrin-4 C11 methyltransferase, EC 2.1.1.133
   S-Adenosyl-L-methionine + Precorrin 4 <=> S-Adenosyl-homocysteine + H+ + Precorrin 5  (cytosol)
   Genes: MAR181_RS13070

5. S-Adenosyl-L-methionine:precorrin-3B C17-methyltransferase, EC 2.1.1.131
   S-Adenosyl-L-methionine + Precorrin 3B <=> S-Adenosyl-homocysteine + 2 H+ + Precorrin 4  (cytosol)
   Genes: MAR181_RS13075

6. precorrin-3B C17-methyltransferase, EC 2.1.1.131
   S-Adenosyl-L-methionine + Cobalt-precorrin 3 <=> S-Adenosyl-homocysteine + Cobalt-precorrin 4  (cytosol)
   Genes: MAR181_RS13075

7. 5-aminolevulinate hydro-lyase (adding 5-aminolevulinate and cyclizing; porphobilinogen-forming), EC 4.2.1.24
   2 5-Aminolevulinate => 2 H2O + H+ + Porphobilinogen  (cytosol)
   Genes: MAR181_RS15375

8. porphobilinogen:(4-[2-carboxyethyl]-3-[carboxymethyl]pyrrol-2-yl)methyltransferase (hydrolysing), EC 2.5.1.61, 4.3.1.8
   H2O + 4 Porphobilinogen => 4 NH3 + Hydroxymethylbilane  (cytosol)
   Genes: MAR181_RS03640

9. Hydroxymethylbilane hydro-lyase(cyclizing), EC 4.2.1.75
   Hydroxymethylbilane <=> H2O + UroporphyrinogenIII  (cytosol)
   Genes: MAR181_RS03635

10. Uroporphyrinogen-III carboxy-lyase, EC 4.1.1.37
   4 H+ + UroporphyrinogenIII <=> 4 CO2 + CoproporphyrinogenIII  (cytosol)
   Genes: MAR181_RS13900

11. coproporphyrinogen-III:S-adenosyl-L-methionine oxidoreductase(decarboxylating), EC 1.3.98.3, 1.3.99.22
   2 S-Adenosyl-L-methionine + CoproporphyrinogenIII <=> 2 CO2 + 2 L-Methionine + ProtoporphyrinogenIX + 2 5'-Deoxyadenosine  (cytosol)
   Genes: MAR181_RS08800

12. Coproporphyrinogen:oxygen oxidoreductase(decarboxylating), EC 1.3.3.3
   O2 + 2 H+ + CoproporphyrinogenIII <=> 2 H2O + 2 CO2 + ProtoporphyrinogenIX  (cytosol)
   Genes: MAR181_RS00245

13. L-threonine-O-3-phosphate carboxy-lyase, EC 4.1.1.81
   H+ + L-Threonine phosphate => CO2 + (R)-1-Aminopropan-2-yl phosphate  (cytosol)
   Genes: MAR181_RS02545

14. adenosylcobyric acid:(R)-1-aminopropan-2-yl phosphate ligase, EC 6.3.1.10
   ATP + (R)-1-Aminopropan-2-yl phosphate + Adenosylcobyric acid <=> ADP + Phosphate + H+ + Adenosyl cobinamide phosphate  (cytosol)
   Genes: MAR181_RS02540

15. Adenosyl cobinamide kinase, EC 2.7.1.156
   ATP + Adenosyl cobinamide <=> ADP + H+ + Adenosyl cobinamide phosphate  (cytosol)
   Genes: MAR181_RS02550

16. Adenosyl cobinamide phosphate guanyltransferase, EC 2.7.7.62
   GTP + Adenosyl cobinamide phosphate <=> PPi + H+ + Adenosylcobinamide-GDP  (cytosol)
   Genes: MAR181_RS02550

17. Adenosylcobalamin 5'-phosphate synthase, EC 2.7.8.26
   alpha-Ribazole + Adenosylcobinamide-GDP <=> H+ + GMP + Calomide  (cytosol)
   Genes: MAR181_RS12365

18. rxn04413, EC 2.7.1.156
   GTP + Adenosyl cobinamide <=> GDP + H+ + Adenosyl cobinamide phosphate  (cytosol)
   Genes: MAR181_RS02550

19. (S)-4-Amino-5-oxopentanoate 4,5-aminomutase, EC 5.4.3.8
   5-Aminolevulinate <=> L-Glutamate1-semialdehyde  (cytosol)
   Genes: MAR181_RS13135

20. L-glutamate-semialdehyde: NADP+ oxidoreductase(L-glutamyl-tRNA(Glu)-forming), EC 1.2.1.70
   NADPH + H+ + L-Glutamyl-tRNA-Glu <=> NADP + L-Glutamate1-semialdehyde + tRNA-Glu  (cytosol)
   Genes: MAR181_RS03590

21. L-Glutamate:tRNA(Glu) ligase (AMP-forming), EC 6.1.1.17, 6.1.1.24
   ATP + L-Glutamate + tRNA-Glu => PPi + AMP + H+ + L-Glutamyl-tRNA-Glu  (cytosol)
   Genes: MAR181_RS06030

22. precorrin-8X methylmutase, EC 5.4.1.2, 5.4.99.60
   2 H+ + Cobalt-precorrin 8 <=> Cobyrinate  (cytosol)
   Genes: MAR181_RS04480

23. cob(II)yrinic acid-a,c-diamide:FMN oxidoreductase, EC 1.16.8.1
   FMNH2 + 2 Cob(II)yrinate diamide <=> FMN + 3 H+ + 2 Cob(I)yrinate diamide  (cytosol)
   Genes: MAR181_RS12275

24. ATP:cob(I)yrinic acid-a,c-diamide Cobeta-adenosyltransferase, EC 2.5.1.17
   ATP + H+ + Cob(I)yrinate diamide <=> Triphosphate + Adenosyl cobyrinate diamide  (cytosol)
   Genes: MAR181_RS12350 and MAR181_RS09135

25. ATP:cobinamide Cobeta-adenosyltransferase, EC 2.5.1.17
   ATP + H+ + Cobinamide <=> Triphosphate + Adenosyl cobinamide  (cytosol)
   Genes: MAR181_RS12350 and MAR181_RS09135

26. adenosylcobyric acid:(R)-1-aminopropan-2-ol ligase (ADP-forming), EC 6.3.1.10
   ATP + 1-Aminopropan-2-ol + Adenosylcobyric acid <=> ADP + Phosphate + H+ + Adenosyl cobinamide  (cytosol)
   Genes: MAR181_RS02540

27. adenosylcobyric acid synthase (glutamine-hydrolysing), EC 6.3.5.10
   4 H2O + 4 ATP + 4 L-Glutamine + Adenosyl cobyrinate diamide <=> 4 ADP + 4 Phosphate + 4 L-Glutamate + 4 H+ + Adenosylcobyric acid  (cytosol)
   Genes: MAR181_RS02535

28. Nicotinate-nucleotide:dimethylbenzimidazole phospho-D-ribosyltransferase, EC 2.4.2.21
   Nicotinate ribonucleotide + Dimethylbenzimidazole <=> H+ + Niacin + alpha-Ribazole 5'-phosphate  (cytosol)
   Genes: MAR181_RS12370

29. alpha-ribazole 5-phosphate phosphatase, EC 3.1.3.73
   H2O + alpha-Ribazole 5'-phosphate => Phosphate + alpha-Ribazole  (cytosol)
   Genes: MAR181_RS12360

30. Precorrin 8X 11,12-methylmutase, EC 5.4.1.2, 5.4.99.61
   3 H+ + Precorrin 8 <=> Hydrogenobyrinate  (cytosol)
   Genes: MAR181_RS04480

31. S-Adenosyl-L-methionine:uroporphyrin-III C-methyltransferase, EC 1.3.1.76
   NAD + Precorrin 2 => NADH + 2 H+ + Sirohydrochlorin  (cytosol)

32. sirohydrochlorin cobalt-lyase, EC 4.99.1.3
   Co2+ + Sirohydrochlorin <=> 2 H+ + Cobalt-precorrin 2  (cytosol)
   Genes: MAR181_RS13055

33. S-Adenosyl-L-methionine:uroporphyrin-III C-methyltransferase, EC 4.99.1.4
   Sirohydrochlorin + Fe2+ => 2 H+ + Siroheme  (cytosol)

34. Fe(II):oxygen oxidoreductase, EC 1.16.3.1
   2 H2O + 4 fe3 => O2 + 4 H+ + 4 Fe2+  (cytosol)

35. protoheme ferro-lyase (protoporphyrin-forming), EC 4.99.1.1
   Protoporphyrin + Fe2+ <=> Heme + 2 H+  (cytosol)
   Genes: MAR181_RS08895

36. protoheme IX farnesyltransferase, EC 2.5.1.-
   H2O + Heme + Farnesyldiphosphate <=> PPi + H+ + hemeO  (cytosol)
   Genes: MAR181_RS00365

Genes: MAR181_RS13900, MAR181_RS13070, MAR181_RS02540, MAR181_RS04490, MAR181_RS03640, MAR181_RS03635, MAR181_RS12350, MAR181_RS09135, MAR181_RS06030, MAR181_RS15375, MAR181_RS02545, MAR181_RS02550, MAR181_RS13135, MAR181_RS02535, MAR181_RS04480, MAR181_RS08800, MAR181_RS00365, MAR181_RS13055, MAR181_RS12275, MAR181_RS12360, MAR181_RS00245, MAR181_RS12365, MAR181_RS13075, MAR181_RS12370, MAR181_RS03590, MAR181_RS08895

Subsystem: Porphyrin and chlorophyll metabolism